A KEGG organism pathway
Organism: Burkholderia stagnalis (Prokaryotes > Bacteria > Betaproteobacteria > Burkholderia)
Genes are placed on KEGG's reference pathway by orthology. The organism may not use every step.

Reaction sequence 1
1. Pyruvate => (S)-2-Acetolactate. (S)-2-Acetolactate + CO2 <=> 2 Pyruvate (R00226, EC 2.2.1.6). Catalysed by acetolactate synthase I/II/III large subunit: WT74_00820, WT74_11980, WT74_22390, WT74_23125, WT74_28395; acetolactate synthase I/III small subunit: WT74_11975.
2. (S)-2-Acetolactate <=> 3-Hydroxy-3-methyl-2-oxobutanoic acid (R05071, EC 1.1.1.86). Catalysed by ketol-acid reductoisomerase: WT74_11970.
3. 3-Hydroxy-3-methyl-2-oxobutanoic acid => (R)-2,3-Dihydroxy-3-methylbutanoate. (R)-2,3-Dihydroxy-3-methylbutanoate + NADP+ <=> 3-Hydroxy-3-methyl-2-oxobutanoic acid + NADPH + H+ (R04440, EC 1.1.1.86). Catalysed by ketol-acid reductoisomerase: WT74_11970.
Alternative to steps 2-3: (S)-2-Acetolactate => (R)-2,3-Dihydroxy-3-methylbutanoate. (R)-2,3-Dihydroxy-3-methylbutanoate + NADP+ <=> (S)-2-Acetolactate + NADPH + H+ (R04439, EC 1.1.1.86). Catalysed by ketol-acid reductoisomerase: WT74_11970.
4. (R)-2,3-Dihydroxy-3-methylbutanoate => 3-Methyl-2-oxobutanoic acid. (R)-2,3-Dihydroxy-3-methylbutanoate <=> 3-Methyl-2-oxobutanoic acid + H2O (R04441, EC 4.2.1.9). Catalysed by dihydroxy-acid dehydratase: WT74_13185, WT74_27775.
5. 3-Methyl-2-oxobutanoic acid <=> L-Valine. L-Valine + 2-Oxoglutarate <=> 3-Methyl-2-oxobutanoic acid + L-Glutamate (R01214, EC 2.6.1.42). Catalysed by branched-chain amino acid aminotransferase: WT74_13970.
6. New starting compound: 2-Oxobutanoate => (S)-2-Aceto-2-hydroxybutanoate. Pyruvate + 2-Oxobutanoate <=> (S)-2-Aceto-2-hydroxybutanoate + CO2 (R08648, EC 2.2.1.6). Catalysed by acetolactate synthase I/II/III large subunit: WT74_00820, WT74_11980, WT74_22390, WT74_23125, WT74_28395; acetolactate synthase I/III small subunit: WT74_11975.
7. (S)-2-Aceto-2-hydroxybutanoate <=> (R)-3-Hydroxy-3-methyl-2-oxopentanoate (R05069, EC 1.1.1.86). Catalysed by ketol-acid reductoisomerase: WT74_11970.
8. (R)-3-Hydroxy-3-methyl-2-oxopentanoate => (R)-2,3-Dihydroxy-3-methylpentanoate. (R)-2,3-Dihydroxy-3-methylpentanoate + NADP+ <=> (R)-3-Hydroxy-3-methyl-2-oxopentanoate + NADPH + H+ (R05068, EC 1.1.1.86). Catalysed by ketol-acid reductoisomerase: WT74_11970.
9. (R)-2,3-Dihydroxy-3-methylpentanoate => (S)-3-Methyl-2-oxopentanoic acid. (R)-2,3-Dihydroxy-3-methylpentanoate <=> (S)-3-Methyl-2-oxopentanoic acid + H2O (R05070, EC 4.2.1.9). Catalysed by dihydroxy-acid dehydratase: WT74_13185, WT74_27775.
10. (S)-3-Methyl-2-oxopentanoic acid <=> L-Isoleucine. L-Isoleucine + 2-Oxoglutarate <=> (S)-3-Methyl-2-oxopentanoic acid + L-Glutamate (R02199, EC 2.6.1.42). Catalysed by branched-chain amino acid aminotransferase: WT74_13970.

Reaction sequence 2
1. L-Aspartate => 4-Phospho-L-aspartate. ATP + L-Aspartate <=> ADP + 4-Phospho-L-aspartate (R00480, EC 2.7.2.4). Catalysed by aspartate kinase: WT74_10845.
2. 4-Phospho-L-aspartate => L-Aspartate 4-semialdehyde. L-Aspartate 4-semialdehyde + Orthophosphate + NADP+ <=> 4-Phospho-L-aspartate + NADPH + H+ (R02291, EC 1.2.1.11). Catalysed by aspartate-semialdehyde dehydrogenase: WT74_24210.
3. L-Aspartate 4-semialdehyde => (2S,4S)-4-Hydroxy-2,3,4,5-tetrahydrodipicolinate. L-Aspartate 4-semialdehyde + Pyruvate <=> (2S,4S)-4-Hydroxy-2,3,4,5-tetrahydrodipicolinate + H2O (R10147, EC 4.3.3.7). Catalysed by 4-hydroxy-tetrahydrodipicolinate synthase: WT74_07380, WT74_10950, WT74_15575, WT74_32560.
4. (2S,4S)-4-Hydroxy-2,3,4,5-tetrahydrodipicolinate => 2,3,4,5-Tetrahydrodipicolinate. 2,3,4,5-Tetrahydrodipicolinate + NAD+ + H2O <=> (2S,4S)-4-Hydroxy-2,3,4,5-tetrahydrodipicolinate + NADH + H+ (R04198, EC 1.17.1.8). Catalysed by 4-hydroxy-tetrahydrodipicolinate reductase: WT74_03200. Alternatively: 2,3,4,5-Tetrahydrodipicolinate + NADP+ + H2O <=> (2S,4S)-4-Hydroxy-2,3,4,5-tetrahydrodipicolinate + NADPH + H+ (R04199, EC 1.17.1.8). Catalysed by 4-hydroxy-tetrahydrodipicolinate reductase: WT74_03200.
5. 2,3,4,5-Tetrahydrodipicolinate => N-Succinyl-2-L-amino-6-oxoheptanedioate. Succinyl-CoA + 2,3,4,5-Tetrahydrodipicolinate + H2O <=> CoA + N-Succinyl-2-L-amino-6-oxoheptanedioate (R04365, EC 2.3.1.117). Catalysed by 2,3,4,5-tetrahydropyridine-2,6-dicarboxylate N-succinyltransferase: WT74_10575.
6. N-Succinyl-2-L-amino-6-oxoheptanedioate => N-Succinyl-LL-2,6-diaminoheptanedioate. N-Succinyl-LL-2,6-diaminoheptanedioate + 2-Oxoglutarate <=> N-Succinyl-2-L-amino-6-oxoheptanedioate + L-Glutamate (R04475, EC 2.6.1.17). Catalysed by acetylornithine/N-succinyldiaminopimelate aminotransferase: argD (WT74_13310); N-succinyldiaminopimelate aminotransferase: WT74_10570.
7. N-Succinyl-LL-2,6-diaminoheptanedioate => LL-2,6-Diaminoheptanedioate. N-Succinyl-LL-2,6-diaminoheptanedioate + H2O <=> Succinate + LL-2,6-Diaminoheptanedioate (R02734, EC 3.5.1.18). Catalysed by succinyl-diaminopimelate desuccinylase: WT74_10585.
8. LL-2,6-Diaminoheptanedioate <=> meso-2,6-Diaminoheptanedioate (R02735, EC 5.1.1.7). Catalysed by diaminopimelate epimerase: WT74_16255, WT74_32495.
9. meso-2,6-Diaminoheptanedioate => L-Lysine. meso-2,6-Diaminoheptanedioate <=> L-Lysine + CO2 (R00451, EC 4.1.1.20). Catalysed by diaminopimelate decarboxylase: WT74_29485.

Reaction sequence 3
1. 5-Phospho-alpha-D-ribose 1-diphosphate => 1-(5-Phospho-D-ribosyl)-ATP. 1-(5-Phospho-D-ribosyl)-ATP + Diphosphate <=> ATP + 5-Phospho-alpha-D-ribose 1-diphosphate (R01071, EC 2.4.2.17). Catalysed by ATP phosphoribosyltransferase: hisG (WT74_02095); ATP phosphoribosyltransferase regulatory subunit: hisZ (WT74_09460).
2. 1-(5-Phospho-D-ribosyl)-ATP => Phosphoribosyl-AMP. 1-(5-Phospho-D-ribosyl)-ATP + H2O <=> Phosphoribosyl-AMP + Diphosphate (R04035, EC 3.6.1.31). Catalysed by phosphoribosyl-ATP pyrophosphohydrolase: WT74_02140.
3. Phosphoribosyl-AMP => 5-(5-Phospho-D-ribosylaminoformimino)-1-(5-phosphoribosyl)-imidazole-4-carboxamide. Phosphoribosyl-AMP + H2O <=> 5-(5-Phospho-D-ribosylaminoformimino)-1-(5-phosphoribosyl)-imidazole-4-carboxamide (R04037, EC 3.5.4.19). Catalysed by phosphoribosyl-AMP cyclohydrolase: WT74_02135.
4. 5-(5-Phospho-D-ribosylaminoformimino)-1-(5-phosphoribosyl)-imidazole-4-carboxamide <=> N-(5'-Phospho-D-1'-ribulosylformimino)-5-amino-1-(5''-phospho-D-ribosyl)-4-imidazolecarboxamide (R04640, EC 5.3.1.16). Catalysed by phosphoribosylformimino-5-aminoimidazole carboxamide ribotide isomerase: WT74_02125.
5. N-(5'-Phospho-D-1'-ribulosylformimino)-5-amino-1-(5''-phospho-D-ribosyl)-4-imidazolecarboxamide => D-erythro-1-(Imidazol-4-yl)glycerol 3-phosphate. N-(5'-Phospho-D-1'-ribulosylformimino)-5-amino-1-(5''-phospho-D-ribosyl)-4-imidazolecarboxamide + L-Glutamine <=> D-erythro-1-(Imidazol-4-yl)glycerol 3-phosphate + 1-(5'-Phosphoribosyl)-5-amino-4-imidazolecarboxamide + L-Glutamate (R04558, EC 4.3.2.10). Catalysed by imidazole glycerol-phosphate synthase subunit HisF: WT74_02130; imidazole glycerol-phosphate synthase subunit HisH: hisH (WT74_02120).
6. D-erythro-1-(Imidazol-4-yl)glycerol 3-phosphate => 3-(Imidazol-4-yl)-2-oxopropyl phosphate. D-erythro-1-(Imidazol-4-yl)glycerol 3-phosphate <=> 3-(Imidazol-4-yl)-2-oxopropyl phosphate + H2O (R03457, EC 4.2.1.19). Catalysed by imidazoleglycerol-phosphate dehydratase: WT74_02110.
7. 3-(Imidazol-4-yl)-2-oxopropyl phosphate => L-Histidinol phosphate. L-Histidinol phosphate + 2-Oxoglutarate <=> 3-(Imidazol-4-yl)-2-oxopropyl phosphate + L-Glutamate (R03243, EC 2.6.1.9). Catalysed by histidinol-phosphate aminotransferase: WT74_02105, WT74_14870.
8. L-Histidinol phosphate => L-Histidinol. L-Histidinol phosphate + H2O <=> L-Histidinol + Orthophosphate (R03013, EC 3.1.3.15). Catalysed by histidinol-phosphatase: WT74_03700.
9. L-Histidinol => L-Histidinal. L-Histidinol + NAD+ <=> L-Histidinal + NADH + H+ (R03012, EC 1.1.1.23). Catalysed by histidinol dehydrogenase: WT74_02100.
10. L-Histidinal => L-Histidine. L-Histidinal + H2O + NAD+ <=> L-Histidine + NADH + H+ (R01163, EC 1.1.1.23). Catalysed by histidinol dehydrogenase: WT74_02100.

Reaction sequence 4
1. Phosphoenolpyruvate + D-Erythrose 4-phosphate => 2-Dehydro-3-deoxy-D-arabino-heptonate 7-phosphate. Phosphoenolpyruvate + D-Erythrose 4-phosphate + H2O <=> 2-Dehydro-3-deoxy-D-arabino-heptonate 7-phosphate + Orthophosphate (R01826, EC 2.5.1.54). Catalysed by 3-deoxy-7-phosphoheptulonate synthase: WT74_03595, WT74_07890, WT74_32515.
2. 2-Dehydro-3-deoxy-D-arabino-heptonate 7-phosphate => 3-Dehydroquinate. 2-Dehydro-3-deoxy-D-arabino-heptonate 7-phosphate <=> 3-Dehydroquinate + Orthophosphate (R03083, EC 4.2.3.4). Catalysed by 3-dehydroquinate synthase: WT74_01950.
3. 3-Dehydroquinate => 3-Dehydroshikimate. 3-Dehydroquinate <=> 3-Dehydroshikimate + H2O (R03084, EC 4.2.1.10). Catalysed by 3-dehydroquinate dehydratase II: WT74_02975, WT74_19060, WT74_31395.
4. 3-Dehydroshikimate => Shikimate. Shikimate + NADP+ <=> 3-Dehydroshikimate + NADPH + H+ (R02413, EC 1.1.1.25). Catalysed by shikimate dehydrogenase: aroE (WT74_03005), aroE (WT74_19055).
5. Shikimate => Shikimate 3-phosphate. ATP + Shikimate <=> ADP + Shikimate 3-phosphate (R02412, EC 2.7.1.71). Catalysed by shikimate kinase: WT74_01945.
6. Shikimate 3-phosphate => 5-O-(1-Carboxyvinyl)-3-phosphoshikimate. Phosphoenolpyruvate + Shikimate 3-phosphate <=> Orthophosphate + 5-O-(1-Carboxyvinyl)-3-phosphoshikimate (R03460, EC 2.5.1.19). Catalysed by 3-phosphoshikimate 1-carboxyvinyltransferase: WT74_05215.
7. 5-O-(1-Carboxyvinyl)-3-phosphoshikimate => Chorismate. 5-O-(1-Carboxyvinyl)-3-phosphoshikimate <=> Chorismate + Orthophosphate (R01714, EC 4.2.3.5). Catalysed by chorismate synthase: WT74_07360.

Reaction sequence 5
1. Chorismate => Anthranilate. Chorismate + Ammonia <=> Anthranilate + Pyruvate + H2O (R00985, EC 4.1.3.27). Catalysed by anthranilate synthase component I: WT74_02595; anthranilate synthase component II: WT74_02590. Alternatively: Chorismate + L-Glutamine <=> Anthranilate + Pyruvate + L-Glutamate (R00986, EC 4.1.3.27). Catalysed by anthranilate synthase component I: WT74_02595; anthranilate synthase component II: WT74_02590.
2. Anthranilate => N-(5-Phospho-D-ribosyl)anthranilate. N-(5-Phospho-D-ribosyl)anthranilate + Diphosphate <=> Anthranilate + 5-Phospho-alpha-D-ribose 1-diphosphate (R01073, EC 2.4.2.18). Catalysed by anthranilate phosphoribosyltransferase: trpD (WT74_02585).
3. N-(5-Phospho-D-ribosyl)anthranilate <=> 1-(2-Carboxyphenylamino)-1-deoxy-D-ribulose 5-phosphate (R03509, EC 5.3.1.24). Catalysed by phosphoribosylanthranilate isomerase: WT74_24230.
4. 1-(2-Carboxyphenylamino)-1-deoxy-D-ribulose 5-phosphate => Indoleglycerol phosphate. 1-(2-Carboxyphenylamino)-1-deoxy-D-ribulose 5-phosphate <=> Indoleglycerol phosphate + CO2 + H2O (R03508, EC 4.1.1.48). Catalysed by indole-3-glycerol phosphate synthase: trpC (WT74_02580).
5. Indoleglycerol phosphate => L-Tryptophan. L-Serine + Indoleglycerol phosphate <=> L-Tryptophan + D-Glyceraldehyde 3-phosphate + H2O (R02722, EC 4.2.1.20). Catalysed by tryptophan synthase alpha chain: WT74_24245; tryptophan synthase beta chain: WT74_24235.

Reaction sequence 6
1. L-Glutamate => N-Acetyl-L-glutamate. Acetyl-CoA + L-Glutamate <=> CoA + N-Acetyl-L-glutamate (R00259, EC 2.3.1.1). Catalysed by glutamate N-acetyltransferase / amino-acid N-acetyltransferase: argJ (WT74_02790); amino-acid N-acetyltransferase: WT74_11260.
2. N-Acetyl-L-glutamate => N-Acetyl-L-glutamate 5-phosphate. ATP + N-Acetyl-L-glutamate <=> ADP + N-Acetyl-L-glutamate 5-phosphate (R02649, EC 2.7.2.8). Catalysed by acetylglutamate kinase: WT74_16315, WT74_30800.
3. N-Acetyl-L-glutamate 5-phosphate => N-Acetyl-L-glutamate 5-semialdehyde. N-Acetyl-L-glutamate 5-semialdehyde + Orthophosphate + NADP+ <=> N-Acetyl-L-glutamate 5-phosphate + NADPH + H+ (R03443, EC 1.2.1.38). Catalysed by N-acetyl-gamma-glutamyl-phosphate reductase: WT74_01510, WT74_21130.
4. N-Acetyl-L-glutamate 5-semialdehyde => N-Acetylornithine. N-Acetylornithine + 2-Oxoglutarate <=> N-Acetyl-L-glutamate 5-semialdehyde + L-Glutamate (R02283, EC 2.6.1.11). Catalysed by acetylornithine/N-succinyldiaminopimelate aminotransferase: argD.
5. N-Acetylornithine => L-Ornithine. N-Acetylornithine + H2O <=> Acetate + L-Ornithine (R00669, EC 3.5.1.16). Catalysed by acetylornithine deacetylase: WT74_10195. Alternatively: N-Acetylornithine + L-Glutamate <=> L-Ornithine + N-Acetyl-L-glutamate (R02282, EC 2.3.1.35). Catalysed by glutamate N-acetyltransferase / amino-acid N-acetyltransferase: argJ.

Reaction sequence 7
1. Glycerone phosphate <=> D-Glyceraldehyde 3-phosphate. D-Glyceraldehyde 3-phosphate <=> Glycerone phosphate (R01015, EC 5.3.1.1). Catalysed by triosephosphate isomerase (TIM): WT74_11910.
2. D-Glyceraldehyde 3-phosphate <=> 3-Phospho-D-glyceroyl phosphate. D-Glyceraldehyde 3-phosphate + Orthophosphate + NAD+ <=> 3-Phospho-D-glyceroyl phosphate + NADH + H+ (R01061, EC 1.2.1.12). Catalysed by glyceraldehyde 3-phosphate dehydrogenase (phosphorylating): gapA (WT74_03140).
3. 3-Phospho-D-glyceroyl phosphate <=> 3-Phospho-D-glycerate. ATP + 3-Phospho-D-glycerate <=> ADP + 3-Phospho-D-glyceroyl phosphate (R01512, EC 2.7.2.3). Catalysed by phosphoglycerate kinase: WT74_13955.
4. 3-Phospho-D-glycerate <=> 2-Phospho-D-glycerate. 2-Phospho-D-glycerate <=> 3-Phospho-D-glycerate (R01518, EC 5.4.2.11). Catalysed by 2,3-bisphosphoglycerate-dependent phosphoglycerate mutase: gpmA (WT74_15125); 2,3-bisphosphoglycerate-dependent phosphoglycerate mutase: WT74_03365.
5. 2-Phospho-D-glycerate <=> Phosphoenolpyruvate. 2-Phospho-D-glycerate <=> Phosphoenolpyruvate + H2O (R00658, EC 4.2.1.11). Catalysed by enolase 1/2/3: eno (WT74_11010).
6. Phosphoenolpyruvate => Pyruvate. ATP + Pyruvate <=> ADP + Phosphoenolpyruvate (R00200, EC 2.7.1.40). Catalysed by pyruvate kinase: WT74_13950.

Reaction sequence 8
1. L-Aspartate => 4-Phospho-L-aspartate. Reaction R00480 (WT74_10845), as in step 1 of reaction sequence 2.
2. 4-Phospho-L-aspartate => L-Aspartate 4-semialdehyde. Reaction R02291 (WT74_24210), as in step 2 of reaction sequence 2.
3. L-Aspartate 4-semialdehyde => L-Homoserine. L-Homoserine + NAD+ <=> L-Aspartate 4-semialdehyde + NADH + H+ (R01773, EC 1.1.1.3). Catalysed by homoserine dehydrogenase: WT74_09705, WT74_26805. Alternatively: L-Homoserine + NADP+ <=> L-Aspartate 4-semialdehyde + NADPH + H+ (R01775, EC 1.1.1.3). Catalysed by homoserine dehydrogenase: WT74_09705, WT74_26805.
4. L-Homoserine => O-Phospho-L-homoserine. ATP + L-Homoserine <=> ADP + O-Phospho-L-homoserine (R01771, EC 2.7.1.39). Catalysed by homoserine kinase type II: WT74_23675.
5. O-Phospho-L-homoserine => L-Threonine. O-Phospho-L-homoserine + H2O <=> L-Threonine + Orthophosphate (R01466, EC 4.2.3.1). Catalysed by threonine synthase: WT74_09700.

Reaction sequence 9
1. D-Fructose 6-phosphate + D-Glyceraldehyde 3-phosphate <=> D-Erythrose 4-phosphate + D-Xylulose 5-phosphate (R01067, EC 2.2.1.1). Catalysed by transketolase: WT74_03135.
2. D-Erythrose 4-phosphate + D-Fructose 6-phosphate <=> Sedoheptulose 7-phosphate + D-Glyceraldehyde 3-phosphate. Sedoheptulose 7-phosphate + D-Glyceraldehyde 3-phosphate <=> D-Erythrose 4-phosphate + D-Fructose 6-phosphate (R08575, EC 2.2.1.2). Catalysed by transaldolase: WT74_12340.
3. Sedoheptulose 7-phosphate + D-Glyceraldehyde 3-phosphate <=> D-Ribose 5-phosphate + D-Xylulose 5-phosphate (R01641, EC 2.2.1.1). Catalysed by transketolase: WT74_03135.
4. D-Xylulose 5-phosphate <=> D-Ribulose 5-phosphate. D-Ribulose 5-phosphate <=> D-Xylulose 5-phosphate (R01529, EC 5.1.3.1). Catalysed by ribulose-phosphate 3-epimerase: WT74_02605.
5. D-Ribulose 5-phosphate <=> D-Ribose 5-phosphate. D-Ribose 5-phosphate <=> D-Ribulose 5-phosphate (R01056, EC 5.3.1.6). Catalysed by ribose 5-phosphate isomerase A: WT74_08025.

Reaction sequence 10
1. 3-Phospho-D-glycerate <=> 3-Phosphonooxypyruvate. 3-Phospho-D-glycerate + NAD+ <=> 3-Phosphonooxypyruvate + NADH + H+ (R01513, EC 1.1.1.95). Catalysed by D-3-phosphoglycerate dehydrogenase / 2-oxoglutarate reductase: WT74_16515.
2. 3-Phosphonooxypyruvate <=> O-Phospho-L-serine. O-Phospho-L-serine + 2-Oxoglutarate <=> 3-Phosphonooxypyruvate + L-Glutamate (R04173, EC 2.6.1.52). Catalysed by phosphoserine aminotransferase: WT74_05200.
3. O-Phospho-L-serine => L-Serine. O-Phospho-L-serine + H2O <=> L-Serine + Orthophosphate (R00582, EC 3.1.3.3). Catalysed by phosphoserine phosphatase: WT74_09340.

Reaction sequence 11
1. Chorismate <=> Prephenate (R01715, EC 5.4.99.5). Catalysed by chorismate mutase: WT74_04950; chorismate mutase / prephenate dehydratase: WT74_05205.
2. Prephenate => Phenylpyruvate. Prephenate <=> Phenylpyruvate + H2O + CO2 (R01373, EC 4.2.1.51, 4.2.1.91). Catalysed by cyclohexadienyl dehydratase: WT74_00685; chorismate mutase / prephenate dehydratase: WT74_05205.
3. Phenylpyruvate => L-Phenylalanine. L-Phenylalanine + 2-Oxoglutarate <=> Phenylpyruvate + L-Glutamate (R00694, EC 2.6.1.57, 2.6.1.9). Catalysed by histidinol-phosphate aminotransferase: WT74_02105, WT74_14870; aromatic-amino-acid transaminase: WT74_11305, WT74_11675, WT74_26145.

Reaction sequence 12
1. Chorismate => Prephenate. Reaction R01715 (WT74_04950, WT74_05205), as in step 1 of reaction sequence 11.
2. Prephenate => 3-(4-Hydroxyphenyl)pyruvate. Prephenate + NAD+ <=> 3-(4-Hydroxyphenyl)pyruvate + CO2 + NADH + H+ (R01728, EC 1.3.1.12). Catalysed by prephenate dehydrogenase: WT74_05210.
3. 3-(4-Hydroxyphenyl)pyruvate => L-Tyrosine. L-Tyrosine + 2-Oxoglutarate <=> 3-(4-Hydroxyphenyl)pyruvate + L-Glutamate (R00734, EC 2.6.1.57, 2.6.1.9). Catalysed by histidinol-phosphate aminotransferase: WT74_02105, WT74_14870; aromatic-amino-acid transaminase: WT74_11305, WT74_11675, WT74_26145.

Reaction sequence 13
1. Oxaloacetate + Acetyl-CoA => Citrate. Citrate + CoA <=> Acetyl-CoA + H2O + Oxaloacetate (R00351, EC 2.3.3.1, 2.3.3.5). Catalysed by citrate synthase: WT74_13520, gltA (WT74_24025); 2-methylcitrate synthase: WT74_32250.
2. Citrate => Isocitrate. Citrate <=> cis-Aconitate + H2O (R01325, EC 4.2.1.3). Catalysed by aconitate hydratase: acnA (WT74_23970), WT74_27475; aconitate hydratase 2 / 2-methylisocitrate dehydratase: WT74_30870. Then: Isocitrate <=> cis-Aconitate + H2O (R01900, EC 4.2.1.3). Catalysed by aconitate hydratase: acnA, WT74_27475; aconitate hydratase 2 / 2-methylisocitrate dehydratase: WT74_30870. Alternatively: Citrate <=> Isocitrate (R01324, EC 4.2.1.3). Catalysed by aconitate hydratase: acnA, WT74_27475; aconitate hydratase 2 / 2-methylisocitrate dehydratase: WT74_30870.
3. Isocitrate => 2-Oxoglutarate. Isocitrate + NADP+ <=> Oxalosuccinate + NADPH + H+ (R01899, EC 1.1.1.42). Catalysed by isocitrate dehydrogenase: WT74_13465, WT74_13470. Then: Oxalosuccinate <=> 2-Oxoglutarate + CO2 (R00268, EC 1.1.1.42). Catalysed by isocitrate dehydrogenase: WT74_13465, WT74_13470. Alternatively: Isocitrate + NADP+ <=> 2-Oxoglutarate + CO2 + NADPH + H+ (R00267, EC 1.1.1.42). Catalysed by isocitrate dehydrogenase: WT74_13465, WT74_13470.

Reaction sequence 14
1. L-Glutamate => L-Glutamyl 5-phosphate. ATP + L-Glutamate <=> ADP + L-Glutamyl 5-phosphate (R00239, EC 2.7.2.11). Catalysed by glutamate 5-kinase: WT74_02865.
2. L-Glutamyl 5-phosphate => L-Glutamate 5-semialdehyde. L-Glutamate 5-semialdehyde + Orthophosphate + NADP+ <=> L-Glutamyl 5-phosphate + NADPH + H+ (R03313, EC 1.2.1.41). Catalysed by glutamate-5-semialdehyde dehydrogenase: WT74_03230.
3. L-Glutamate 5-semialdehyde => (S)-1-Pyrroline-5-carboxylate. L-Glutamate 5-semialdehyde <=> (S)-1-Pyrroline-5-carboxylate + H2O (R03314). Non-enzymatic.
4. (S)-1-Pyrroline-5-carboxylate => L-Proline. L-Proline + NADP+ <=> (S)-1-Pyrroline-5-carboxylate + NADPH + H+ (R01251, EC 1.5.1.2). Catalysed by pyrroline-5-carboxylate reductase: WT74_03555.

Reaction sequence 15
1. Carbamoyl phosphate + L-Ornithine => L-Citrulline. Carbamoyl phosphate + L-Ornithine <=> Orthophosphate + L-Citrulline (R01398, EC 2.1.3.3). Catalysed by ornithine carbamoyltransferase: WT74_13615, WT74_28290.
2. L-Citrulline + L-Aspartate => N-(L-Arginino)succinate. ATP + L-Citrulline + L-Aspartate <=> AMP + Diphosphate + N-(L-Arginino)succinate (R01954, EC 6.3.4.5). Catalysed by argininosuccinate synthase: WT74_22570.
3. N-(L-Arginino)succinate => L-Arginine + Fumarate. N-(L-Arginino)succinate <=> Fumarate + L-Arginine (R01086, EC 4.3.2.1). Catalysed by argininosuccinate lyase: WT74_13015, WT74_18010.

Reaction sequence 16
1. L-Serine => O-Acetyl-L-serine. L-Serine + Acetyl-CoA <=> O-Acetyl-L-serine + CoA (R00586, EC 2.3.1.30). Catalysed by serine O-acetyltransferase: WT74_10890, WT74_20565, WT74_21805.
2. O-Acetyl-L-serine + Hydrogen sulfide => L-Cysteine. O-Acetyl-L-serine + Hydrogen sulfide <=> L-Cysteine + Acetate (R00897, EC 2.5.1.47). Catalysed by cysteine synthase: WT74_09030, WT74_21570.

Reaction sequence 17 (genes listed for only part of it)
1. L-Aspartate => 4-Phospho-L-aspartate. Reaction R00480 (WT74_10845), as in step 1 of reaction sequence 2.
2. 4-Phospho-L-aspartate => L-Aspartate 4-semialdehyde. Reaction R02291 (WT74_24210), as in step 2 of reaction sequence 2.
3. L-Aspartate 4-semialdehyde => L-Homoserine. Reaction R01773 (WT74_09705, WT74_26805), as in step 3 of reaction sequence 8. Alternatively: Reaction R01775 (WT74_09705, WT74_26805), as in step 3 of reaction sequence 8.
4. L-Homoserine => O-Succinyl-L-homoserine. Succinyl-CoA + L-Homoserine <=> CoA + O-Succinyl-L-homoserine (R01777, EC 2.3.1.46). Catalysed by homoserine O-acetyltransferase/O-succinyltransferase: metX (WT74_16335).
5. O-Succinyl-L-homoserine => L-Cystathionine. Reaction R03260. No gene is listed for this step.
6. From the product of step 3: L-Homoserine => O-Phospho-L-homoserine. Reaction R01771 (WT74_23675), as in step 4 of reaction sequence 8.
7. O-Phospho-L-homoserine => L-Cystathionine. Reaction R13363. No gene is listed for this step.
8. L-Cystathionine => L-Homocysteine. L-Cystathionine + H2O <=> L-Homocysteine + Ammonia + Pyruvate (R01286, EC 4.4.1.13). Catalysed by cysteine-S-conjugate beta-lyase: WT74_09345.
9. L-Homocysteine => L-Methionine. 5-Methyltetrahydrofolate + L-Homocysteine <=> Tetrahydrofolate + L-Methionine (R00946, EC 2.1.1.13). Catalysed by 5-methyltetrahydrofolate--homocysteine methyltransferase: WT74_15430, WT74_15435. Alternatively: 5-Methyltetrahydropteroyltri-L-glutamate + L-Homocysteine <=> Tetrahydropteroyltri-L-glutamate + L-Methionine (R04405, EC 2.1.1.14). Catalysed by 5-methyltetrahydropteroyltriglutamate--homocysteine methyltransferase: WT74_30615.

Reaction sequence 18 (genes listed for only part of it)
1. Pyruvate => (R)-2-Methylmalate. Reaction R07399. No gene is listed for this step.
2. (R)-2-Methylmalate => 2-Methylmaleate. (R)-2-Methylmalate <=> 2-Methylmaleate + H2O (R03896, EC 4.2.1.35). Catalysed by 3-isopropylmalate/(R)-2-methylmalate dehydratase large subunit: WT74_24190; 3-isopropylmalate/(R)-2-methylmalate dehydratase small subunit: WT74_24200.
3. 2-Methylmaleate => D-erythro-3-Methylmalate. 2-Methylmaleate + H2O <=> D-erythro-3-Methylmalate (R03898, EC 4.2.1.35). Catalysed by 3-isopropylmalate/(R)-2-methylmalate dehydratase large subunit: WT74_24190; 3-isopropylmalate/(R)-2-methylmalate dehydratase small subunit: WT74_24200.
4. D-erythro-3-Methylmalate => 2-Oxobutanoate. 2-Oxobutanoate + CO2 + NADH + H+ <=> D-erythro-3-Methylmalate + NAD+ (R00994, EC 1.1.1.85). Catalysed by 3-isopropylmalate dehydrogenase: WT74_24205.

Reaction sequence 19 (genes listed for only part of it)
1. D-Ribulose 5-phosphate + Formaldehyde <=> D-arabino-Hex-3-ulose 6-phosphate. Reaction R05338. No gene is listed for this step.
2. D-arabino-Hex-3-ulose 6-phosphate <=> D-Fructose 6-phosphate. Reaction R05339. No gene is listed for this step.
3. D-Fructose 6-phosphate <=> D-Fructose 1,6-bisphosphate. ATP + D-Fructose 6-phosphate <=> ADP + D-Fructose 1,6-bisphosphate (R00756, EC 2.7.1.11). Catalysed by 6-phosphofructokinase 2: WT74_27075.
4. D-Fructose 1,6-bisphosphate <=> D-Glyceraldehyde 3-phosphate. D-Fructose 1,6-bisphosphate <=> Glycerone phosphate + D-Glyceraldehyde 3-phosphate (R01068, EC 4.1.2.13). Catalysed by fructose-bisphosphate aldolase, class I: WT74_30475; fructose-bisphosphate aldolase, class II: WT74_13945.

Further reactions
N-Acetyl-L-citrulline => L-Citrulline. N-Acetyl-L-citrulline + H2O <=> Acetate + L-Citrulline (R09107, EC 3.5.1.16). Catalysed by acetylornithine deacetylase: WT74_10195.
L-Threonine => 2-Oxobutanoate. L-Threonine <=> 2-Oxobutanoate + Ammonia (R00996, EC 4.3.1.19). Catalysed by threonine dehydratase: WT74_10200, WT74_14495; L-serine/L-threonine ammonia-lyase: WT74_06480.
L-Methionine => S-Adenosyl-L-methionine. Orthophosphate + Diphosphate + S-Adenosyl-L-methionine <=> ATP + L-Methionine + H2O (R00177, EC 2.5.1.6). Catalysed by S-adenosylmethionine synthetase: WT74_16235.
S-Adenosyl-L-homocysteine => S-Ribosyl-L-homocysteine. S-Adenosyl-L-homocysteine + H2O <=> S-Ribosyl-L-homocysteine + Adenine (R00194, EC 3.2.2.9). Catalysed by adenosylhomocysteine nucleosidase: WT74_07280.
L-Arginine => L-Ornithine + Urea. L-Arginine + H2O <=> L-Ornithine + Urea (R00551, EC 3.5.3.1). Catalysed by arginase: WT74_01420.
Prephenate => L-Arogenate. Oxaloacetate + L-Arogenate <=> L-Aspartate + Prephenate (R01731, EC 2.6.1.57). Catalysed by aromatic-amino-acid transaminase: WT74_11305, WT74_11675, WT74_26145.
L-Arogenate => L-Phenylalanine. L-Arogenate <=> L-Phenylalanine + H2O + CO2 (R00691, EC 4.2.1.51, 4.2.1.91). Catalysed by cyclohexadienyl dehydratase: WT74_00685; chorismate mutase / prephenate dehydratase: WT74_05205.
D-Ribose 5-phosphate => 5-Phospho-alpha-D-ribose 1-diphosphate. ATP + D-Ribose 5-phosphate <=> AMP + 5-Phospho-alpha-D-ribose 1-diphosphate (R01049, EC 2.7.6.1). Catalysed by ribose-phosphate pyrophosphokinase: WT74_14855.
Pyruvate => Oxaloacetate. ATP + Pyruvate + HCO3- <=> ADP + Orthophosphate + Oxaloacetate (R00344, EC 6.4.1.1). Catalysed by pyruvate carboxylase: WT74_17570.
3-Methyl-2-oxobutanoic acid => alpha-Isopropylmalate. alpha-Isopropylmalate + CoA <=> Acetyl-CoA + 3-Methyl-2-oxobutanoic acid + H2O (R01213, EC 2.3.3.13). Catalysed by 2-isopropylmalate synthase: WT74_11950, WT74_14905, WT74_27505.
alpha-Isopropylmalate => (2R,3S)-3-Isopropylmalate. (2R,3S)-3-Isopropylmalate <=> alpha-Isopropylmalate (R10170, EC 4.2.1.33). Catalysed by 3-isopropylmalate/(R)-2-methylmalate dehydratase large subunit: WT74_24190; 3-isopropylmalate/(R)-2-methylmalate dehydratase small subunit: WT74_24200.
(2R,3S)-3-Isopropylmalate => 4-Methyl-2-oxopentanoate. (2R,3S)-3-Isopropylmalate + NAD+ <=> 4-Methyl-2-oxopentanoate + CO2 + NADH + H+ (R10052, EC 1.1.1.85). Catalysed by 3-isopropylmalate dehydrogenase: WT74_24205.
L-Aspartate => L-Asparagine. ATP + L-Aspartate + L-Glutamine + H2O <=> AMP + Diphosphate + L-Asparagine + L-Glutamate (R00578, EC 6.3.5.4). Catalysed by asparagine synthase (glutamine-hydrolysing): WT74_27500, WT74_29290.
L-Glutamate => L-Glutamine. ATP + L-Glutamate + Ammonia <=> ADP + Orthophosphate + L-Glutamine (R00253, EC 6.3.1.2). Catalysed by glutamine synthetase: glnA (WT74_11225), WT74_11345, WT74_15780, WT74_29650, WT74_30690.
L-Glutamine => L-Glutamate. 2 L-Glutamate + NADP+ <=> L-Glutamine + 2-Oxoglutarate + NADPH + H+ (R00114, EC 1.4.1.13). Catalysed by glutamate synthase (NADPH) large chain: WT74_01995; glutamate synthase (NADPH) small chain: gltD (WT74_02000).
L-Threonine <=> Glycine. L-Threonine <=> Glycine + Acetaldehyde (R00751, EC 4.1.2.48). Catalysed by threonine aldolase: WT74_32130.
Glycine <=> L-Serine. 5,10-Methylenetetrahydrofolate + Glycine + H2O <=> Tetrahydrofolate + L-Serine (R00945, EC 2.1.2.1). Catalysed by glycine hydroxymethyltransferase: glyA (WT74_03920), glyA (WT74_30455).
L-Serine => Pyruvate. L-Serine <=> Pyruvate + Ammonia (R00220, EC 4.3.1.17, 4.3.1.19). Catalysed by L-serine dehydratase: WT74_00840, WT74_30770; threonine dehydratase: WT74_10200, WT74_14495; L-serine/L-threonine ammonia-lyase: WT74_06480.
L-Ornithine => L-Proline. L-Ornithine <=> L-Proline + Ammonia (R00671, EC 4.3.1.12). Catalysed by ornithine cyclodeaminase: WT74_21255, WT74_22065.
2-Oxoglutarate <=> L-Glutamate. L-Alanine + 2-Oxoglutarate <=> Pyruvate + L-Glutamate (R00258, EC 2.6.1.2). Catalysed by alanine-synthesizing transaminase: WT74_09710.
(S)-1-Pyrroline-5-carboxylate => L-Proline. L-Proline + NAD+ <=> (S)-1-Pyrroline-5-carboxylate + NADH + H+ (R01248, EC 1.5.1.2). Catalysed by pyrroline-5-carboxylate reductase: WT74_03555.
O-Phospho-L-serine => L-Cysteine. O-Phospho-L-serine + Hydrogen sulfide <=> L-Cysteine + Orthophosphate (R07274, EC 2.5.1.47). Catalysed by cysteine synthase: WT74_09030, WT74_21570.
L-Phenylalanine => L-Tyrosine. Tetrahydrobiopterin + L-Phenylalanine + Oxygen <=> Dihydrobiopterin + L-Tyrosine + H2O (R01795, EC 1.14.16.1). Catalysed by phenylalanine-4-hydroxylase: WT74_00540.
O-Acetyl-L-serine => S-Sulfo-L-cysteine. O-Acetyl-L-serine + Thiosulfate <=> S-Sulfo-L-cysteine + Acetate (R03132, EC 2.5.1.144). Catalysed by S-sulfo-L-cysteine synthase (O-acetyl-L-serine-dependent): WT74_05265.
L-Histidinol => L-Histidine. L-Histidinol + 2 NAD+ + H2O <=> L-Histidine + 2 NADH + 2 H+ (R01158, EC 1.1.1.23). Catalysed by histidinol dehydrogenase: WT74_02100.
L-Leucine <=> 4-Methyl-2-oxopentanoate. L-Leucine + 2-Oxoglutarate <=> 4-Methyl-2-oxopentanoate + L-Glutamate (R01090, EC 2.6.1.42). Catalysed by branched-chain amino acid aminotransferase: WT74_13970.

The pathway described above: Biosynthesis of amino acids - Burkholderia stagnalis
KEGG pathway bstg01230
Class: Pathway map

This map presents a modular architecture of the biosynthesis pathways of twenty amino acids, which may be viewed as consisting of the core part and its extensions. The core part is the KEGG module for conversion of three-carbon compounds from glyceraldehyde-3P to pyruvate, together with the pathways around serine and glycine. This KEGG module is the most conserved one in the KEGG MODULE database and is found in almost all the completely sequenced genomes. The extensions are the pathways containing the reaction modules RM001, RM033, RM032, and RM002 for biosynthesis of branched-chain amino acids (left) and basic amino acids (bottom), and the pathways for biosynthesis of histidine and aromatic amino acids (top right). It is interesting to note that the so-called essential amino acids that cannot be synthesized in human and other organisms generally appear in these extensions. Furthermore, the bottom extension of basic amino acids appears to be most divergent containing multiple pathways for lysine biosynthesis and multiple gene sets for arginine biosynthesis.

Modules complete in this genome
Valine/isoleucine biosynthesis, pyruvate => valine / 2-oxobutanoate => isoleucine (M00019)
Serine biosynthesis, glycerate-3P => serine (M00020)
Cysteine biosynthesis, serine => cysteine (M00021)
Shikimate pathway, phosphoenolpyruvate + erythrose-4P => chorismate (M00022)
Tryptophan biosynthesis, chorismate => tryptophan (M00023)
Phenylalanine biosynthesis, chorismate => phenylpyruvate => phenylalanine (M00024)
Tyrosine biosynthesis, chorismate => HPP => tyrosine (M00025)
Histidine biosynthesis, PRPP => histidine (M00026)
Ornithine biosynthesis, glutamate => ornithine (M00028)
Citrate cycle, first carbon oxidation, oxaloacetate => 2-oxoglutarate (M00010)
Glycolysis, core module involving three-carbon compounds (M00002)
PRPP biosynthesis, ribose-5P => PRPP (M00005)
Pentose phosphate pathway, non-oxidative phase, fructose-6P => ribose-5P (M00007)
Proline biosynthesis, glutamate => proline (M00015)
Lysine biosynthesis, succinyl-DAP pathway, aspartate => lysine (M00016)
Threonine biosynthesis, aspartate => homoserine => threonine (M00018)
Isoleucine biosynthesis, threonine => 2-oxobutanoate => isoleucine (M00570)
Leucine biosynthesis, 2-oxoisovalerate => 2-oxoisocaproate (M00432)
Arginine biosynthesis, ornithine => arginine (M00844)
